AGORA2 Staphylococcus aureus M1520: Fatty acid oxidation
Organism: Staphylococcus aureus M1520
9 reactions and 8 genes.

1. acetyl-CoA C-acyltransferase (butanoyl-CoA) (r) (ACACT2r), EC 2.3.1.16
   Acetyl-CoA + Butanoyl-CoA <=> 3-Oxohexanoyl-CoA + CoA  (cytosol)
   Genes: (UEC_RS07735 or UEC_RS09375 or UEC_RS08335) or (UEC_RS08335 or UEC_RS09375)

2. acetyl-CoA C-acyltransferase (hexanoyl-CoA) (r) (ACACT3r), EC 2.3.1.16
   Acetyl-CoA + Hexanoyl-CoA (n-C6:0CoA) <=> 3-Oxooctanoyl-CoA + CoA  (cytosol)
   Genes: UEC_RS07735 or UEC_RS09375 or UEC_RS08335

3. acetyl-CoA C-acyltransferase (octanoyl-CoA) (r) (ACACT4r), EC 2.3.1.16
   Acetyl-CoA + Octanoyl-CoA (n-C8:0CoA) <=> 3-Oxodecanoyl-CoA + CoA  (cytosol)
   Genes: UEC_RS07735 or UEC_RS09375 or UEC_RS08335

4. acetyl-CoA C-acyltransferase (decanoyl-CoA) (r) (ACACT5r), EC 2.3.1.16
   Acetyl-CoA + Decanoyl-CoA (n-C10:0CoA) <=> 3-Oxododecanoyl-CoA + CoA  (cytosol)
   Genes: UEC_RS09375 or UEC_RS07735 or UEC_RS08335

5. acetyl-CoA C-acyltransferase (dodecanoyl-CoA) (r) (ACACT6r), EC 2.3.1.16
   Acetyl-CoA + Dodecanoyl-CoA (n-C12:0CoA) <=> 3-Oxotetradecanoyl-CoA + CoA  (cytosol)
   Genes: UEC_RS07735 or UEC_RS09375 or UEC_RS08335

6. acetyl-CoA C-acyltransferase (tetradecanoyl-CoA) (r) (ACACT7r), EC 2.3.1.16
   Acetyl-CoA + Tetradecanoyl-CoA (n-C14:0CoA) <=> 3-oxopalmitoyl-CoA(4-) + CoA  (cytosol)
   Genes: UEC_RS09375 or UEC_RS07735 or UEC_RS08335

7. Acetyl Coenzyme A Carboxylase (ACCOAC), EC 6.4.1.2
   Acetyl-CoA + ATP + Bicarbonate => ADP + H+ + Malonyl-CoA + phosphate  (cytosol)
   Genes: UEC_RS14265 or UEC_RS14270

8. Malonyl Coenzyme A-Acp Transacylase (MCOATA), EC 2.3.1.85
   acyl carrier protein + Malonyl-CoA <=> CoA + Malonyl-[acyl-carrier protein]  (cytosol)
   Genes: UEC_RS12110

9. Acetyl Coenzyme A Acp Transacylase (ACOATA), EC 2.3.1.38
   acyl carrier protein + Acetyl-CoA <=> Acetyl-ACP + CoA  (cytosol)
   Genes: UEC_RS10915 and UEC_RS10910